Citric Acid Cycle in an organism or community that the file does not name
Subsystem of carve_gram_Btheta (inestm28/BioinformaticsDissertation2022), a genome-scale metabolic model of an organism or community that the file does not name. It holds 9 reactions and 15 genes.
The model file names no subsystems; reactions are grouped by the subsystem or pathway that their identifiers have in BiGG, VMH, KEGG or MetaCyc, so a group may be only a fragment of its pathway.

reaction | equation | compartment | EC | gene rule | PMID
FUM: Fumarase | Fumarate + H2O <-> L-Malate | cytosol | 4.2.1.2 | WP_008759583.1 | -
MDH: Malate dehydrogenase | L-Malate + Nicotinamide adenine dinucleotide <-> H+ + Nicotinamide adenine dinucleotide - reduced + Oxaloacetate | cytosol | 1.1.1.299, 1.1.1.37 | WP_008760830.1 or WP_008763609.1 | -
CS: Citrate synthase | Acetyl-CoA + H2O + Oxaloacetate -> Citrate + Coenzyme A + H+ | cytosol | 2.3.3.1, 2.3.3.16, 2.3.3.3 | WP_008766471.1 | -
ACONT: Aconitate hydratase | Citrate <-> Isocitrate | cytosol | 4.2.1.3 | WP_011108124.1 | -
ICDHyr: Isocitrate dehydrogenase (NADP) | Isocitrate + Nicotinamide adenine dinucleotide phosphate <-> 2-Oxoglutarate + CO2 + Nicotinamide adenine dinucleotide phosphate - reduced | cytosol | 1.1.1.42 | WP_011108123.1 | -
AKGDH: 2-Oxogluterate dehydrogenase | 2-Oxoglutarate + Coenzyme A + Nicotinamide adenine dinucleotide -> CO2 + Nicotinamide adenine dinucleotide - reduced + Succinyl-CoA | cytosol | 1.2.1.52, 1.2.4.2, 1.8.1.4, 2.3.1.61 | WP_008766155.1 or WP_011108698.1 or (WP_008766153.1 and WP_011108698.1) or (WP_008766155.1 and WP_011108698.1) | -
SUCOAS: Succinyl-CoA synthetase (ADP-forming) | ATP + Coenzyme A + Succinate <-> ADP + Phosphate + Succinyl-CoA | cytosol | 6.2.1.5 | WP_008767431.1 or (WP_008765646.1 and WP_008765647.1) | -
KGD2: MNXR84838 | 2-Oxoglutarate + Coenzyme A + 2 Oxidized ferredoxin -> CO2 + 2 Reduced ferredoxin + H+ + Succinyl-CoA | cytosol | - | WP_011108505.1 and WP_011108506.1 | -
OXGDC: 2 oxoglutarate decarboxylase | 2-Oxoglutarate + H+ -> CO2 + Succinic semialdehyde | cytosol | 4.1.1.71 | WP_008766783.1 | -

Genes: WP_011108124.1, WP_008766155.1, WP_011108698.1, WP_008766153.1, WP_008766471.1, WP_008759583.1, WP_011108123.1, WP_011108505.1, WP_011108506.1, WP_008760830.1, WP_008763609.1, WP_008766783.1, WP_008767431.1, WP_008765646.1, WP_008765647.1